Lysine degradation in Helicobacter pylori (strain 35A)
Subsystem of Path2Models BMID000000142135, a genome-scale metabolic model of Helicobacter pylori (strain 35A). It holds 1 reaction and 1 gene.
The model assigns no subsystems; reactions are grouped by the KEGG pathway of their KEGG reaction, so a group may be only a fragment of its pathway. Arrows are two-way because the pipeline did not curate directions.

1. Acetyl-CoA:acetyl-CoA C-acetyltransferase (MNXR341_i), EC 2.3.1.16, 2.3.1.9
   CoA + acetoacetyl-CoA(4-) ⇌ 2 acetyl-CoA(4-)  (intracellular)
   Genes: HMPREF4655_20912